A KEGG organism pathway
Organism: Arsenophonus apicola ArsBeeUS (Prokaryotes > Bacteria > Enterobacteria > Arsenophonus)
Projected from a reference pathway through KEGG orthologs, so not all of it need apply to this organism.
Only part of this genome's gene assignments is listed here.

Reactions:
Hydrogen sulfide => L-Cysteine. O-Acetyl-L-serine + Hydrogen sulfide <=> L-Cysteine + Acetate (R00897, EC 2.5.1.47). Catalysed by cysteine synthase: cysK (LDL57_04580).

The pathway described above: Sulfur cycle - Arsenophonus apicola ArsBeeUS
KEGG pathway aet01320
Class: Pathway map

Sulfur is one of the six most common chemical elements CHNOPS that constitute living organisms. This map shows a biogeochemical cycle of sulfur compounds and how different microorganisms are responsible for chemical transformations under different environments including atmospheric, hydrospheric and lithospheric environments. Details of chemical reactions and responsible enzymes are shown in map00920 for Sulfur metabolism. Here chemical transformations are represented by KEGG modules, including sulfur reduction from elemental sulfur to hydrogen sulfide by sulfur-reducing bacteria and archaea, sulfide oxidation from hydrogen sulfide to elemental sulfur by sulfur-oxidizing phototrophs, sulfur oxidataion from thiosulfate to sulfate by sulfur-oxidizing chemotrophs, dissimilatory sulfate reduction by sulfate-reducing bacteria and archaea, and assimilatory sulfate reduction by both prokaryotes and eukaryotes excluding animals.

Modules complete in this genome:
Cysteine biosynthesis, serine => cysteine (M00021)
